L-proline biosynthesis I in an organism or community that the file does not name
Subsystem of GCA_000011065.1 (dienerlab/2026_strain_course), a genome-scale metabolic model of an organism or community that the file does not name. It holds 3 reactions and 2 genes.

1. ATP:L-glutamate 5-phosphotransferase, EC 2.7.2.11
   ATP + L-Glutamate ⇌ ADP + L-Glutamyl 5-phosphate  (cytosol)
   Genes: AE015928_1_3812
   KEGG R00239; MetaNetX MNXR100277

2. L-glutamate-5-semialdehyde:NADP+ 5-oxidoreductase (phosphorylating), EC 1.2.1.41
   H+ + NADPH + L-Glutamyl 5-phosphate → Phosphate + NADP + L-Glutamate5-semialdehyde  (cytosol)
   Genes: AE015928_1_3811
   KEGG R03313; MetaNetX MNXR99896

3. (S)-4-Amino-5-oxopentanoate:NADP+ 5-oxidoreductase, EC 1.2.1.41
   NADPH + L-Glutamyl 1-phosphate → Phosphate + NADP + L-Glutamate1-semialdehyde  (cytosol)
   Genes: AE015928_1_3811